Generated by homology with MetaCyc database (JunGeng/Microbiota-D3), a genome-scale metabolic model of Streptococcus sp. C150: subsystems with one or two reactions (part 3 of 4)

adenine and adenosine salvage V
1. adenosine phosphorylase (ADENPHOSPHOR-RXN), EC 2.4.2.1
   adenosine + phosphate <-> adenine + alpha-D-ribose-1-phosphate  (system)
   Genes: WP_008534544.1
2. adenosine deaminase (ADENODEAMIN-RXN), EC 3.5.4.4
   adenosine + H+ + H2O -> ammonium + inosine  (system)
   Genes: WP_008534851.1

autoinducer AI-2 biosynthesis I
1. S-adenosylhomocysteine nucleosidase (ADENOSYLHOMOCYSTEINE-NUCLEOSIDASE-RXN), EC 3.2.2.9
   S-adenosyl-L-homocysteine + H2O -> adenine + S-ribosyl-L-homocysteine  (system)
   Genes: WP_008534049.1
2. S-ribosylhomocysteine lyase (RIBOSYLHOMOCYSTEINASE-RXN), EC 4.4.1.21
   S-ribosyl-L-homocysteine -> autoinducer 2 + L-homocysteine  (system)
   Genes: WP_008533857.1

autoinducer AI-2 biosynthesis II (Vibrio)
1. S-adenosylhomocysteine nucleosidase (ADENOSYLHOMOCYSTEINE-NUCLEOSIDASE-RXN), EC 3.2.2.9
   S-adenosyl-L-homocysteine + H2O -> adenine + S-ribosyl-L-homocysteine  (system)
   Genes: WP_008534049.1
2. S-ribosylhomocysteine lyase (RIBOSYLHOMOCYSTEINASE-RXN), EC 4.4.1.21
   S-ribosyl-L-homocysteine -> autoinducer 2 + L-homocysteine  (system)
   Genes: WP_008533857.1

L-cysteine biosynthesis I
1. serine acetyltransferase;serine O-acetyltransferase (SERINE-O-ACETTRAN-RXN), EC 2.3.1.30
   acetyl-CoA + L-serine -> O-acetyl-L-serine + coenzyme A  (system)
   Genes: WP_002886354.1
2. cysteine synthase;L-cysteine synthase;O-acetylserine sulfhydrylase (ACSERLY-RXN), EC 2.5.1.47
   O-acetyl-L-serine + hydrogen sulfide <-> acetate + L-cysteine + H+  (system)
   Genes: WP_008535944.1

reductive TCA cycle II
1. citrate hydro-lyase;citrate dehydratase;citrate hydro-lyase (cis-aconitate-forming);aconitase;aconitate hydratase;Cytoplasmic aconitate hydratase (ACONITATEDEHYDR-RXN)
   citrate <-> cis-aconitate + H2O  (system)
   Genes: WP_008534296.1
2. D-threo-isocitrate hydro-lyase (cis-aconitate-forming);aconitate hydratase;aconitase (ACONITATEHYDR-RXN)
   cis-aconitate + H2O <-> D-threo-isocitrate  (system)
   Genes: WP_008534296.1

L-homocysteine biosynthesis
1. O-acetylhomoserine sulfhydrylase (ACETYLHOMOSER-CYS-RXN), EC 2.5.1.49
   O-acetyl-L-homoserine + hydrogen sulfide <-> acetate + L-homocysteine + H+  (system)
   Genes: WP_008534656.1

(R)- and (S)-3-hydroxybutanoate biosynthesis (engineered)
1. acetyl-CoA C-acetyltransferase;acetoacetyl-CoA thiolase;acetyl-CoA acetyltransferase;acetoacetyl-CoA beta-ketothiolase (ACETYL-COA-ACETYLTRANSFER-RXN), EC 2.3.1.9
   2 acetyl-CoA <-> acetoacetyl-CoA + coenzyme A  (system)
   Genes: WP_008534067.1 or WP_008535062.1

2-methylpropene degradation
1. acetyl-CoA C-acetyltransferase;acetoacetyl-CoA thiolase;acetyl-CoA acetyltransferase;acetoacetyl-CoA beta-ketothiolase (ACETYL-COA-ACETYLTRANSFER-RXN), EC 2.3.1.9
   2 acetyl-CoA <-> acetoacetyl-CoA + coenzyme A  (system)
   Genes: WP_008534067.1 or WP_008535062.1

L-glutamate degradation V (via hydroxyglutarate)
1. acetyl-CoA C-acetyltransferase;acetoacetyl-CoA thiolase;acetyl-CoA acetyltransferase;acetoacetyl-CoA beta-ketothiolase (ACETYL-COA-ACETYLTRANSFER-RXN), EC 2.3.1.9
   2 acetyl-CoA <-> acetoacetyl-CoA + coenzyme A  (system)
   Genes: WP_008534067.1 or WP_008535062.1

acetoacetate degradation (to acetyl CoA)
1. acetyl-CoA C-acetyltransferase;acetoacetyl-CoA thiolase;acetyl-CoA acetyltransferase;acetoacetyl-CoA beta-ketothiolase (ACETYL-COA-ACETYLTRANSFER-RXN), EC 2.3.1.9
   2 acetyl-CoA <-> acetoacetyl-CoA + coenzyme A  (system)
   Genes: WP_008534067.1 or WP_008535062.1

acetyl-CoA fermentation to butanoate II
1. acetyl-CoA C-acetyltransferase;acetoacetyl-CoA thiolase;acetyl-CoA acetyltransferase;acetoacetyl-CoA beta-ketothiolase (ACETYL-COA-ACETYLTRANSFER-RXN), EC 2.3.1.9
   2 acetyl-CoA <-> acetoacetyl-CoA + coenzyme A  (system)
   Genes: WP_008534067.1 or WP_008535062.1

crotonate fermentation (to acetate and cyclohexane carboxylate)
1. acetyl-CoA C-acetyltransferase;acetoacetyl-CoA thiolase;acetyl-CoA acetyltransferase;acetoacetyl-CoA beta-ketothiolase (ACETYL-COA-ACETYLTRANSFER-RXN), EC 2.3.1.9
   2 acetyl-CoA <-> acetoacetyl-CoA + coenzyme A  (system)
   Genes: WP_008534067.1 or WP_008535062.1

ethylmalonyl-CoA pathway
1. acetyl-CoA C-acetyltransferase;acetoacetyl-CoA thiolase;acetyl-CoA acetyltransferase;acetoacetyl-CoA beta-ketothiolase (ACETYL-COA-ACETYLTRANSFER-RXN), EC 2.3.1.9
   2 acetyl-CoA <-> acetoacetyl-CoA + coenzyme A  (system)
   Genes: WP_008534067.1 or WP_008535062.1

glutaryl-CoA degradation
1. acetyl-CoA C-acetyltransferase;acetoacetyl-CoA thiolase;acetyl-CoA acetyltransferase;acetoacetyl-CoA beta-ketothiolase (ACETYL-COA-ACETYLTRANSFER-RXN), EC 2.3.1.9
   2 acetyl-CoA <-> acetoacetyl-CoA + coenzyme A  (system)
   Genes: WP_008534067.1 or WP_008535062.1

isopropanol biosynthesis (engineered)
1. acetyl-CoA C-acetyltransferase;acetoacetyl-CoA thiolase;acetyl-CoA acetyltransferase;acetoacetyl-CoA beta-ketothiolase (ACETYL-COA-ACETYLTRANSFER-RXN), EC 2.3.1.9
   2 acetyl-CoA <-> acetoacetyl-CoA + coenzyme A  (system)
   Genes: WP_008534067.1 or WP_008535062.1

ketolysis
1. acetyl-CoA C-acetyltransferase;acetoacetyl-CoA thiolase;acetyl-CoA acetyltransferase;acetoacetyl-CoA beta-ketothiolase (ACETYL-COA-ACETYLTRANSFER-RXN), EC 2.3.1.9
   2 acetyl-CoA <-> acetoacetyl-CoA + coenzyme A  (system)
   Genes: WP_008534067.1 or WP_008535062.1

methyl tert-butyl ether degradation
1. acetyl-CoA C-acetyltransferase;acetoacetyl-CoA thiolase;acetyl-CoA acetyltransferase;acetoacetyl-CoA beta-ketothiolase (ACETYL-COA-ACETYLTRANSFER-RXN), EC 2.3.1.9
   2 acetyl-CoA <-> acetoacetyl-CoA + coenzyme A  (system)
   Genes: WP_008534067.1 or WP_008535062.1

polyhydroxybutanoate biosynthesis
1. acetyl-CoA C-acetyltransferase;acetoacetyl-CoA thiolase;acetyl-CoA acetyltransferase;acetoacetyl-CoA beta-ketothiolase (ACETYL-COA-ACETYLTRANSFER-RXN), EC 2.3.1.9
   2 acetyl-CoA <-> acetoacetyl-CoA + coenzyme A  (system)
   Genes: WP_008534067.1 or WP_008535062.1

pyruvate fermentation to acetone
1. acetyl-CoA C-acetyltransferase;acetoacetyl-CoA thiolase;acetyl-CoA acetyltransferase;acetoacetyl-CoA beta-ketothiolase (ACETYL-COA-ACETYLTRANSFER-RXN), EC 2.3.1.9
   2 acetyl-CoA <-> acetoacetyl-CoA + coenzyme A  (system)
   Genes: WP_008534067.1 or WP_008535062.1

pyruvate fermentation to butanoate
1. acetyl-CoA C-acetyltransferase;acetoacetyl-CoA thiolase;acetyl-CoA acetyltransferase;acetoacetyl-CoA beta-ketothiolase (ACETYL-COA-ACETYLTRANSFER-RXN), EC 2.3.1.9
   2 acetyl-CoA <-> acetoacetyl-CoA + coenzyme A  (system)
   Genes: WP_008534067.1 or WP_008535062.1

pyruvate fermentation to butanol I
1. acetyl-CoA C-acetyltransferase;acetoacetyl-CoA thiolase;acetyl-CoA acetyltransferase;acetoacetyl-CoA beta-ketothiolase (ACETYL-COA-ACETYLTRANSFER-RXN), EC 2.3.1.9
   2 acetyl-CoA <-> acetoacetyl-CoA + coenzyme A  (system)
   Genes: WP_008534067.1 or WP_008535062.1

pyruvate fermentation to butanol II (engineered)
1. acetyl-CoA C-acetyltransferase;acetoacetyl-CoA thiolase;acetyl-CoA acetyltransferase;acetoacetyl-CoA beta-ketothiolase (ACETYL-COA-ACETYLTRANSFER-RXN), EC 2.3.1.9
   2 acetyl-CoA <-> acetoacetyl-CoA + coenzyme A  (system)
   Genes: WP_008534067.1 or WP_008535062.1

pyruvate fermentation to hexanol (engineered)
1. acetyl-CoA C-acetyltransferase;acetoacetyl-CoA thiolase;acetyl-CoA acetyltransferase;acetoacetyl-CoA beta-ketothiolase (ACETYL-COA-ACETYLTRANSFER-RXN), EC 2.3.1.9
   2 acetyl-CoA <-> acetoacetyl-CoA + coenzyme A  (system)
   Genes: WP_008534067.1 or WP_008535062.1

pyruvate fermentation to (R)-acetoin I
1. pyruvate:pyruvate acetaldehydetransferase (decarboxylating);alpha-acetolactate synthase;(S)-2-acetolactate synthase (ACETOLACTSYN-RXN), EC 2.2.1.6
   H+ + 2 pyruvate -> (S)-2-acetolactate + CO2  (system)
   Genes: WP_008534731.1 or WP_008536093.1 or WP_008536094.1

pyruvate fermentation to (R)-acetoin II
1. pyruvate:pyruvate acetaldehydetransferase (decarboxylating);alpha-acetolactate synthase;(S)-2-acetolactate synthase (ACETOLACTSYN-RXN), EC 2.2.1.6
   H+ + 2 pyruvate -> (S)-2-acetolactate + CO2  (system)
   Genes: WP_008534731.1 or WP_008536093.1 or WP_008536094.1
2. alpha-acetolactate decarboxylase (ACETOLACTATE-DECARBOXYLASE-RXN), EC 4.1.1.5
   (S)-2-acetolactate + H+ -> CO2 + (R)-acetoin  (system)
   Genes: WP_008534730.1

pyruvate fermentation to (S)-acetoin
1. pyruvate:pyruvate acetaldehydetransferase (decarboxylating);alpha-acetolactate synthase;(S)-2-acetolactate synthase (ACETOLACTSYN-RXN), EC 2.2.1.6
   H+ + 2 pyruvate -> (S)-2-acetolactate + CO2  (system)
   Genes: WP_008534731.1 or WP_008536093.1 or WP_008536094.1
2. [(S)-acetoin forming]-diacetyl reductase;diacetyl reductase [(S)-acetoin forming] (RXN-11032), EC 1.1.1.304
   diacetyl + NADH + H+ -> (S)-acetoin + NAD+  (system)
   Genes: WP_008534735.1

acetate and ATP formation from acetyl-CoA I
1. acetate kinase (ACETATEKIN-RXN), EC 2.7.2.1
   acetate + ATP <-> acetyl phosphate + ADP  (system)
   Genes: WP_008536116.1
2. phosphate acetyltransferase;phosphotransacetylase (PHOSACETYLTRANS-RXN), EC 2.3.1.8
   acetyl-CoA + phosphate <-> acetyl phosphate + coenzyme A  (system)
   Genes: WP_008535166.1

gallate degradation III (anaerobic)
1. acetate kinase (ACETATEKIN-RXN), EC 2.7.2.1
   acetate + ATP <-> acetyl phosphate + ADP  (system)
   Genes: WP_008536116.1
2. phosphate acetyltransferase;phosphotransacetylase (PHOSACETYLTRANS-RXN), EC 2.3.1.8
   acetyl-CoA + phosphate <-> acetyl phosphate + coenzyme A  (system)
   Genes: WP_008535166.1

glycine degradation (Stickland reaction)
1. acetate kinase (ACETATEKIN-RXN), EC 2.7.2.1
   acetate + ATP <-> acetyl phosphate + ADP  (system)
   Genes: WP_008536116.1

methanogenesis from acetate
1. acetate kinase (ACETATEKIN-RXN), EC 2.7.2.1
   acetate + ATP <-> acetyl phosphate + ADP  (system)
   Genes: WP_008536116.1
2. phosphate acetyltransferase;phosphotransacetylase (PHOSACETYLTRANS-RXN), EC 2.3.1.8
   acetyl-CoA + phosphate <-> acetyl phosphate + coenzyme A  (system)
   Genes: WP_008535166.1

purine nucleobases degradation I (anaerobic)
1. acetate kinase (ACETATEKIN-RXN), EC 2.7.2.1
   acetate + ATP <-> acetyl phosphate + ADP  (system)
   Genes: WP_008536116.1
2. methenyl tetrahydrofolate cyclohydrolase;methenyltetrahydrofolate cyclohydrolase;5,10-methenyltetrahydrofolate 5-hydrolase (decyclizing);5,10-methenyl-tetrahydropteroyl-[gamma-Glu] 5-hydrolase (decyclizing) (METHENYLTHFCYCLOHYDRO-RXN), EC 3.5.4.9
   5-10-METHENYL-THF-GLU-N + H2O <-> FORMYL-THF-GLU-N + H+  (system)
   Genes: WP_008534097.1

2-aminoethylphosphonate degradation I
1. acetaldehyde dehydrogenase (acylating);acetaldehyde dehydrogenase (acetylating);acylating aldehyde dehydrogenase (ACETALD-DEHYDROG-RXN), EC 1.2.1.10
   acetaldehyde + coenzyme A + NAD+ <-> acetyl-CoA + NADH + H+  (system)
   Genes: WP_037609441.1

2-hydroxypenta-2,4-dienoate degradation
1. acetaldehyde dehydrogenase (acylating);acetaldehyde dehydrogenase (acetylating);acylating aldehyde dehydrogenase (ACETALD-DEHYDROG-RXN), EC 1.2.1.10
   acetaldehyde + coenzyme A + NAD+ <-> acetyl-CoA + NADH + H+  (system)
   Genes: WP_037609441.1

L-threonine degradation IV
1. acetaldehyde dehydrogenase (acylating);acetaldehyde dehydrogenase (acetylating);acylating aldehyde dehydrogenase (ACETALD-DEHYDROG-RXN), EC 1.2.1.10
   acetaldehyde + coenzyme A + NAD+ <-> acetyl-CoA + NADH + H+  (system)
   Genes: WP_037609441.1

triethylamine degradation
1. acetaldehyde dehydrogenase (acylating);acetaldehyde dehydrogenase (acetylating);acylating aldehyde dehydrogenase (ACETALD-DEHYDROG-RXN), EC 1.2.1.10
   acetaldehyde + coenzyme A + NAD+ <-> acetyl-CoA + NADH + H+  (system)
   Genes: WP_037609441.1

lipoate salvage II
1. lipoamidase (RXN-13031)
   Lipoyl-Protein-N6-lipoyllysine + H2O -> (R)-lipoate + 3-methylcrotonoyl-CoA-carboxylase-lysine  (system)
   Genes: WP_008534666.1
   Evidence: PMID 21768091
2. lipoate adenylyl transferase;lipoate-ATP adenylate transferase;lipoate-protein ligase (RXN-8654)
   ATP + (R)-lipoate + H+ -> (lipoyl)adenylate + diphosphate  (system)
   Genes: WP_002888352.1

(5Z)-dodecenoate biosynthesis II
1. 3-hydroxy cis Delta5-dodecenoyl-[acp] dehydratase (RXN0-2144), EC 4.2.1.59
   O-[S-(3R)-hydroxy-(5Z)-dodecenoylpantetheine-4'-phosphoryl]-L-serine residue -> O-[S-(2E,5Z-dodecadienoylpantetheine)-4'-phosphoryl]-L-serine residue + H2O  (system)
   Genes: WP_002885470.1
2. trans-2-decenoyl-ACP isomerase;(2E)-dec-2-enoyl-[acp] isomerase;trans-2-decenoyl-[acyl-carrier-protein] isomerase;trans-2-decenoyl-[acyl-carrier protein] isomerase (5.3.3.14-RXN), EC 5.3.3.14
   O-(S-2E-decenoylpantetheine-4'-phosphoryl)-L-serine residue <-> Cis-delta-3-decenoyl-ACPs  (system)
   Genes: WP_008533839.1

2-oxoisovalerate decarboxylation to isobutanoyl-CoA
1. dihydrolipoamide dehydrogenase;dihydrolipoyl dehydrogenase;lipoamide acyltransferase N6-(dihydrolipoyl)lysine:NAD+ oxidoreductase (RXN-7719), EC 1.8.1.4
   BCAA-dehydrogenase-DH-lipoyl + NAD+ <-> BCAA-dehydrogenase-lipoyl + NADH + H+  (system)
   Genes: WP_008534041.1
   Evidence: PMID 13767908, 13471525, 16746974, 10966480
2. lipoamide acyltransferase;dihydrolipoyllysine-residue (2-methylpropanoyl)transferase (2.3.1.168-RXN), EC 2.3.1.168
   BCAA-dehydrogenase-DH-lipoyl + isobutanoyl-CoA <-> BCAA-dehydrogenase-2MP-DH-lipoyl + coenzyme A  (system)
   Genes: WP_008534609.1

nicotine degradation I (pyridine pathway)
1. 2-oxoglutaramate amidase;2-oxoglutaramate omega-amidase;2-ketoglutaramate amidase (RXN-13072), EC 3.5.1.111
   2-oxoglutaramate + H2O -> 2-oxoglutarate + ammonium  (system)
   Genes: WP_008533937.1
   Evidence: PMID 21288482

lipoprotein posttranslational modification
1. phosphatidylglycerolmdashprolipoprotein diacylglyceryl transferase (RXN0-20), EC 2.5.1.145
   L-1-PHOSPHATIDYL-GLYCEROL + -Cys- -> a [prolipoprotein]-S-1,2-diacyl-sn-glyceryl-L-cysteine + H+ + sn-glycerol 1-phosphate  (system)
   Genes: WP_008534216.1

triclosan resistance
1. enoyl-[acyl-carrier-protein] reductase (NADH) (RXN-17126)
   NADH + H+ + trans-2,3-Dehydroacyl-[acyl-carrier protein] -> NAD+ + Saturated-Fatty-Acyl-ACPs  (system)
   Genes: WP_004184032.1

peptidoglycan biosynthesis IV (Enterococcus faecium)
1. UDP-N-acetylmuramoyl-L-alanyl-D-glutamyl-meso-2,6-diaminopimelyl-D-alanyl-D-alanine:di-trans,poly-cis-undecaprenyl phosphate phospho-N-acetylmuramoyl-pentapeptide-transferase (RXN-8975), EC 2.7.8.13
   UDP-N-acetyl-alpha-D-muramoyl-L-alanyl-gamma-D-glutamyl-L-lysyl-D-alanyl-D-alanine + di-trans,octa-cis-undecaprenyl phosphate <-> undecaprenyl-diphospho-N-acetylmuramoyl-L-alanyl-gamma-D-glutamyl-L-lysyl- D-alanyl-D-alanine + UMP  (system)
   Genes: WP_008535520.1
2. UDP-N-acetylglucosamine--N-acetylmuramyl-(pentapeptide) pyrophosphoryl-undecaprenol N-acetylglucosamine transferase (RXN-8976), EC 2.4.1.227
   undecaprenyl-diphospho-N-acetylmuramoyl-L-alanyl-gamma-D-glutamyl-L-lysyl- D-alanyl-D-alanine + UDP-N-acetyl-alpha-D-glucosamine -> ditrans,octacis-undecaprenyldiphospho-N-acetyl-(N-acetyl-beta-D-glucosaminyl)muramoyl-L-alanyl-gamma-D-glutamyl-L-lysyl-D-alanyl-D-alanine + H+ + UDP  (system)
   Genes: WP_008534279.1

uracil degradation III
1. malonic semialdehyde reductase;malonate semialdehyde reductase;3-hydroxypropionate:NADP+ oxidoreductase (RXN-8974), EC 1.1.1.298
   3-oxopropanoate + NADPH + H+ -> 3-hydroxypropanoate + NADP+  (system)
   Genes: WP_037608782.1

fatty acid biosynthesis initiation II
1. [acyl-carrier-protein] S-acetyltransferase;acetyl CoA:ACP transacylase;acetyl-CoA:ACP transacylase (ACP-S-ACETYLTRANSFER-RXN), EC 2.3.1.86, 2.3.1.85, 2.3.1.38
   acetyl-CoA + Acyl carrier protein <-> Acetyl-ACP + coenzyme A  (system)
   Genes: WP_004184035.1

superpathway of fatty acid biosynthesis initiation (E. coli)
1. [acyl-carrier-protein] S-acetyltransferase;acetyl CoA:ACP transacylase;acetyl-CoA:ACP transacylase (ACP-S-ACETYLTRANSFER-RXN), EC 2.3.1.86, 2.3.1.85, 2.3.1.38
   acetyl-CoA + Acyl carrier protein <-> Acetyl-ACP + coenzyme A  (system)
   Genes: WP_004184035.1

isopropylamine degradation
1. gamma-glutamyl-isopropylamide hydroxylase (RXN-8941)
   gamma-glutamyl-isopropylamide + NADH-P-OR-NOP + oxygen + H+ -> N-(gamma-L-glutamyl)-L-alaninol + NAD(P)+ + H2O  (system)
   Genes: WP_008535141.1

8-amino-7-oxononanoate biosynthesis I
1. 3-hydroxypimeloyl-[acp] methyl ester dehydratase (RXN-11481), EC 4.2.1.59
   3-hydroxypimeloyl-ACP-methyl-esters -> Enoylpimeloyl-ACP-methyl-esters + H2O  (system)
   Genes: WP_002885470.1
2. 3-hydroxyglutaryl-[acp] methyl ester dehydratase (RXN-11477), EC 4.2.1.59
   3-Hydroxyglutaryl-ACP-methyl-ester -> Enoylglutaryl-ACP-methyl-esters + H2O  (system)
   Genes: WP_002885470.1

fatty acid elongation -- saturated
1. (3R)-3-hydroxyacyl-[acyl-carrier protein] dehydratase;3-hydroxyacyl-[acp] dehydratase;(R)3-hydroxyacyl-[acp]-[acyl-carrier protein]hydro-lyase (trans-Delta2-enoyl-[acyl-carrier-protein]-forming) (3-HYDROXYDECANOYL-ACP-DEHYDR-RXN), EC 2.3.1.86, 2.3.1.85, 4.2.1.59
   (R)-3-Hydroxyacyl-[acyl-carrier protein] -> trans-2,3-Dehydroacyl-[acyl-carrier protein] + H2O  (system)
   Genes: WP_002885470.1
2. enoyl-[acyl-carrier-protein] reductase (NADH);2,3,4-saturated-fatty-acid-[acp] reductase;2,3,4-saturated fatty acyl-[acp]:NAD+ oxidoreductase (ENOYL-ACP-REDUCT-NADH-RXN), EC 1.3.1.9
   NADH + H+ + trans-2,3-Dehydroacyl-[acyl-carrier protein] -> NAD+ + Saturated-Fatty-Acyl-ACPs  (system)
   Genes: WP_004184032.1

NADH repair
1. NADHX epimerase (RXN-12752), EC 5.1.99.6
   (R)-NADHX -> (S)-NADHX  (system)
   Genes: WP_008534099.1
   Evidence: PMID 21994945

palmitoleate biosynthesis I (from (5Z)-dodec-5-enoate)
1. 3-hydroxy cis Delta7-tetradecenoyl-[acp] dehydratase (RXN-10656), EC 4.2.1.59
   3-hydroxy-cis-D7-tetraecenoyl-ACPs -> Trans-D2-cis-D7-tetradecenoyl-ACPs + H2O  (system)
   Genes: WP_002885470.1
2. 3-hydroxy cis Delta9-hexadecenoyl-[acp] dehydratase (RXN-10660), EC 4.2.1.59
   3-hydroxy-cis-D9-hexaecenoyl-ACPs -> O-[S-(2E,9Z-hexadecadienoylpantetheine)-4'-phosphoryl]-L-serine residue + H2O  (system)
   Genes: WP_002885470.1

pyruvate decarboxylation to acetyl CoA
1. dihydrolipoamide dehydrogenase;lipoate acetyltransferase N6-(dihydrolipoyl)lysine:NAD+ oxidoreductase;dihydrolipoyl dehydrogenase (RXN0-1132), EC 1.8.1.4
   NAD+ + Pyruvate-dehydrogenase-dihydrolipoate -> NADH + H+ + Pyruvate-dehydrogenase-lipoate  (system)
   Genes: WP_008534041.1
   Evidence: PMID 13767908, 13471525, 16746974, 10966480
2. pyruvate dehydrogenase;pyruvate dehydrogenase (lipoamide);pyruvate:[dihydrolipoyllysine-residue acetyltransferase]-lipoyllysine 2-oxidoreductase (RXN0-1134), EC 1.2.4.1
   H+ + pyruvate + Pyruvate-dehydrogenase-lipoate -> CO2 + Pyruvate-dehydrogenase-acetylDHlipoyl  (system)
   Genes: WP_008534608.1

gondoate biosynthesis (anaerobic)
1. (11Z)-3-oxo-icos-11-enoyl-[acp] synthase (RXN-16629), EC 2.3.1.179, 2.3.1.41
   Malonyl-acyl-carrierprotein- + O-(S-(9Z)-octadecenoylpantetheine-4'-phosphoryl)-L-serine residue + H+ -> 11Z-3-oxo-icos-11-enoyl-ACPs + Acyl carrier protein + CO2  (system)
   Genes: WP_008533842.1
   Evidence: PMID 11566998
2. (11Z)-3-oxo-icos-11-enoyl-[acp] reductase (RXN-16630), EC 1.1.1.100
   11Z-3-oxo-icos-11-enoyl-ACPs + NADPH + H+ -> 3R-11Z-3-hydroxy-icos-11-enoyl-ACPs + NADP+  (system)
   Genes: WP_008533841.1

myo-inositol biosynthesis
1. inositol-1(or 4)-monophosphatase;inositol monopohsphatase;inositol-3-phosphate monophosphatase;myo-inositol 3-phosphate monophosphatase;myo-inositol-3-phosphate monophosphatase;inositol monophosphatase (MYO-INOSITOL-1OR-4-MONOPHOSPHATASE-RXN), EC 3.1.3.25
   1D-myo-inositol 3-monophosphate + H2O -> myo-inositol + phosphate  (system)
   Genes: WP_008534646.1

L-aspartate biosynthesis
1. aspartate aminotransferase;aspartate transaminase (ASPAMINOTRANS-RXN), EC 2.6.1.1
   2-oxoglutarate + L-aspartate <-> L-glutamate + oxaloacetate  (system)
   Genes: WP_008534799.1 or WP_008535210.1

L-aspartate degradation I
1. aspartate aminotransferase;aspartate transaminase (ASPAMINOTRANS-RXN), EC 2.6.1.1
   2-oxoglutarate + L-aspartate <-> L-glutamate + oxaloacetate  (system)
   Genes: WP_008534799.1 or WP_008535210.1

L-aspartate degradation II
1. aspartate aminotransferase;aspartate transaminase (ASPAMINOTRANS-RXN), EC 2.6.1.1
   2-oxoglutarate + L-aspartate <-> L-glutamate + oxaloacetate  (system)
   Genes: WP_008534799.1 or WP_008535210.1

L-glutamate degradation II
1. aspartate aminotransferase;aspartate transaminase (ASPAMINOTRANS-RXN), EC 2.6.1.1
   2-oxoglutarate + L-aspartate <-> L-glutamate + oxaloacetate  (system)
   Genes: WP_008534799.1 or WP_008535210.1

base-degraded thiamine salvage
1. aminopyrimidine aminohydrolase;thiaminase II;aminomethylpyrimidine amidohydrolase (RXN-12613), EC 3.5.99.2
   aminomethylpyrimidine + H2O -> ammonium + 4-amino-2-methyl-5-pyrimidinemethanol  (system)
   Genes: WP_008534902.1

biotin-carboxyl carrier protein assembly
1. acetyl-CoA carboxyltransferase;acetyl-CoA carboxylase;acetyl-CoA carboxytransferase;acetyl/propionyl-coa carboxylase alpha chain;Biotin carboxylase;acetyl CoA carboxytransferase (RXN0-5055), EC 2.1.3.15
   acetyl-CoA + a [BCCP dimer]-N6-carboxybiotinyl-L-lysine -> malonyl-CoA + a [BCCP dimer]-N6-biotinyl-L-lysine  (system)
   Genes: WP_004184012.1 or WP_008533856.1

candicidin biosynthesis
1. acetyl-CoA carboxyltransferase;acetyl-CoA carboxylase;acetyl-CoA carboxytransferase;acetyl/propionyl-coa carboxylase alpha chain;Biotin carboxylase;acetyl CoA carboxytransferase (RXN0-5055), EC 2.1.3.15
   acetyl-CoA + a [BCCP dimer]-N6-carboxybiotinyl-L-lysine -> malonyl-CoA + a [BCCP dimer]-N6-biotinyl-L-lysine  (system)
   Genes: WP_004184012.1 or WP_008533856.1

octanoyl-[acyl-carrier protein] biosynthesis (mitochondria, yeast)
1. 3-hydroxyacyl-ACP dehydratase, mitochondrial;(3R)-3-hydroxybutanoyl-[acyl-carrier-protein] dehydrase;(R)-3-hydroxybutanoyl-[acyl-carrier protein] hydro-lyase;(R)-3-hydroxybutanoyl-[acp] dehydratase;(3R)-3-hydroxybutanoyl-[acyl-carrier protein] dehydratase (4.2.1.58-RXN), EC 2.3.1.86, 2.3.1.85, 4.2.1.59
   Beta-3-hydroxybutyryl-ACPs -> Crotonyl-ACPs + H2O  (system)
   Genes: WP_002885470.1
2. malonyl CoA-acyl carrier protein transacylase;[acyl-carrier-protein] S-malonyltransferase;[acp] S-malonyltransferase;malonyl-CoA:ACP transacylase;[acyl-carrier protein] S-malonyltransferase;malonyl CoA-acyl carrier protein transacylase, mitochondrial;malonyl-CoA:[acyl-carrier protein] S-malonyltransferase (MALONYL-COA-ACP-TRANSACYL-RXN), EC 2.3.1.86, 2.3.1.85, 2.3.1.39
   Acyl carrier protein + malonyl-CoA -> coenzyme A + Malonyl-acyl-carrierprotein-  (system)
   Genes: WP_004184031.1

lipoate salvage I
1. lipoate adenylyl transferase;lipoate-ATP adenylate transferase;lipoate-protein ligase (RXN-8654)
   ATP + (R)-lipoate + H+ -> (lipoyl)adenylate + diphosphate  (system)
   Genes: WP_002888352.1
2. lipoate-protein ligase;lipoyl-adenylate-protein ligase;lipoyl-adenylate--protein ligase (RXN-8655)
   (lipoyl)adenylate + 3-methylcrotonoyl-CoA-carboxylase-lysine -> AMP + Lipoyl-Protein-N6-lipoyllysine + 2 H+  (system)
   Genes: WP_002888352.1

cis-vaccenate biosynthesis
1. 3-hydroxy cis vaccenoyl-[acp] dehydratase (RXN-9557), EC 4.2.1.59
   (R)-3-hydroxy-cis-vacc-11-enoyl-[acp] -> H2O + a ( 2-trans-11-cis)-octadeca-2,11-dienoyl-[acyl-carrier protein]  (system)
   Genes: WP_002885470.1

fatty acid biosynthesis (plant mitochondria)
1. malonyl CoA-acyl carrier protein transacylase;[acyl-carrier-protein] S-malonyltransferase;[acp] S-malonyltransferase;malonyl-CoA:ACP transacylase;[acyl-carrier protein] S-malonyltransferase;malonyl CoA-acyl carrier protein transacylase, mitochondrial;malonyl-CoA:[acyl-carrier protein] S-malonyltransferase (MALONYL-COA-ACP-TRANSACYL-RXN), EC 2.3.1.86, 2.3.1.85, 2.3.1.39
   Acyl carrier protein + malonyl-CoA -> coenzyme A + Malonyl-acyl-carrierprotein-  (system)
   Genes: WP_004184031.1

mupirocin biosynthesis
1. malonyl CoA-acyl carrier protein transacylase;[acyl-carrier-protein] S-malonyltransferase;[acp] S-malonyltransferase;malonyl-CoA:ACP transacylase;[acyl-carrier protein] S-malonyltransferase;malonyl CoA-acyl carrier protein transacylase, mitochondrial;malonyl-CoA:[acyl-carrier protein] S-malonyltransferase (MALONYL-COA-ACP-TRANSACYL-RXN), EC 2.3.1.86, 2.3.1.85, 2.3.1.39
   Acyl carrier protein + malonyl-CoA -> coenzyme A + Malonyl-acyl-carrierprotein-  (system)
   Genes: WP_004184031.1

lipoate biosynthesis and incorporation II
1. lipoate-protein ligase;octanoate-non-lipoylated apo domain ligase (RXN0-5098), EC 6.3.1.20
   ATP + octanoate + 3-methylcrotonoyl-CoA-carboxylase-lysine -> AMP + Octanoylated-domains + diphosphate + H+  (system)
   Genes: WP_002888352.1

thioredoxin pathway
1. thioredoxin reductase (THIOREDOXIN-REDUCT-NADPH-RXN), EC 1.8.1.9
   NADPH + Ox-Thioredoxin + H+ -> NADP+ + Red-Thioredoxin  (system)
   Genes: WP_002888206.1

gallate biosynthesis
1. 3-dehydroquinate dehydratase (3-DEHYDROQUINATE-DEHYDRATASE-RXN), EC 4.2.1.10
   3-dehydroquinate <-> 3-dehydroshikimate + H2O  (system)
   Genes: WP_008534125.1

quinate degradation I
1. 3-dehydroquinate dehydratase (3-DEHYDROQUINATE-DEHYDRATASE-RXN), EC 4.2.1.10
   3-dehydroquinate <-> 3-dehydroshikimate + H2O  (system)
   Genes: WP_008534125.1

quinate degradation II
1. 3-dehydroquinate dehydratase (3-DEHYDROQUINATE-DEHYDRATASE-RXN), EC 4.2.1.10
   3-dehydroquinate <-> 3-dehydroshikimate + H2O  (system)
   Genes: WP_008534125.1

Entner-Doudoroff pathway III (semi-phosphorylative)
1. enolase;phosphoglycerate enolase;phosphopyruvate hydratase (2PGADEHYDRAT-RXN), EC 4.2.1.11
   2-phospho-D-glycerate <-> phosphoenolpyruvate + H2O  (system)
   Genes: WP_002889001.1
2. pyruvate kinase (PEPDEPHOS-RXN), EC 2.7.1.40
   ADP + phosphoenolpyruvate + H+ -> ATP + pyruvate  (system)
   Genes: WP_037608823.1

2-oxoglutarate decarboxylation to succinyl-CoA
1. dihydrolipoamide dehydrogenase;dihydrolipoate dehydrogenase;dihydrolipoyltranssuccinylase N6-(dihydrolipoyl)lysine:NAD+ oxidoreductase;dihydrolipoyl dehydrogenase (RXN-7716), EC 1.8.1.4
   NAD+ + Oxo-glutarate-dehydrogenase-DH-lipoyl <-> NADH + Oxo-glutarate-dehydrogenase-lipoyl + H+  (system)
   Genes: WP_008534041.1
   Evidence: PMID 13767908, 13471525, 16746974, 10966480

NAD biosynthesis III (from nicotinamide)
1. nicotinamide mononucleotide adenylyltransferase;NMN adenylyltransferase (2.7.7.1-RXN), EC 2.7.7.1
   ATP + beta-nicotinamide D-ribonucleotide + H+ -> NAD+ + diphosphate  (system)
   Genes: WP_008533884.1

NAD salvage pathway IV (from nicotinamide riboside)
1. ribosylnicotineamide kinase;nicotinamide riboside kinase;ribosylnicotinamide kinase (RIBOSYLNICOTINAMIDE-KINASE-RXN), EC 2.7.1.22
   ATP + 1-(beta-D ribofuranosyl)nicotinamide -> ADP + beta-nicotinamide D-ribonucleotide + H+  (system)
   Genes: WP_008533884.1
2. nicotinamide mononucleotide adenylyltransferase;NMN adenylyltransferase (2.7.7.1-RXN), EC 2.7.7.1
   ATP + beta-nicotinamide D-ribonucleotide + H+ -> NAD+ + diphosphate  (system)
   Genes: WP_008533884.1

juvenile hormone III biosynthesis I
1. farnesyl diphosphate phosphohydrolase;farnesyl diphosphate phosphatase (RXN-11776), EC 3.6.1.68
   (2E,6E)-farnesyl diphosphate + H2O -> (2E,6E)-farnesyl phosphate + H+ + phosphate  (system)
   Genes: WP_008535722.1
   Evidence: PMID 19168029

glycerol degradation V
1. dihydroxyacetone kinase (2.7.1.121-RXN), EC 2.7.1.121
   dihydroxyacetone + phosphoenolpyruvate -> glycerone phosphate + pyruvate  (system)
   Genes: WP_008535030.1 or WP_008535031.1

sulfur reduction III
1. NAD(P)H sulfur oxidoreductase (RXN-14537), EC 1.8.1.18
   S0 + NADH-P-OR-NOP + H+ -> hydrogen sulfide + NAD(P)+  (system)
   Genes: WP_037609145.1

arsenate detoxification I (glutaredoxin)
1. purine ribonucleoside:arsenate alpha-D-ribosyltransferase (RXN-7001), EC 2.4.2.1
   arsenate + Purine-Ribonucleosides -> Purine-Bases + ribose-1-arsenate  (system)
   Genes: WP_008534539.1

tetrapyrrole biosynthesis I (from glutamate)
1. glutamatemdashtRNA ligase;glutamyl-tRNAGlu synthetase (GLURS-RXN), EC 6.1.1.17
   ATP + L-glutamate + GLT-tRNAs -> AMP + Charged-GLT-tRNAs + diphosphate  (system)
   Genes: WP_008536178.1

glutathione-mediated detoxification II
1. [Cys-Gly]-S-conjugate dipeptidase;cysteinylglycine-(S) conjugate dipeptidase (RXN-6642)
   CPD-6262 + H2O -> glycine + S-Substituted-L-Cysteines  (system)
   Genes: WP_008534640.1
2. cysteine conjugate beta-lyase;L-cysteine-S-conjugate thiol-lyase (deaminating pyruvate-forming);cysteine-S-conjugate beta-lyase;cystein-S-conjugate beta-lyase (RXN-6763), EC 4.4.1.13
   S-Substituted-L-Cysteines + H2O -> ammonium + pyruvate + Thiols  (system)
   Genes: WP_008535937.1

L-selenocysteine biosynthesis I (bacteria)
1. seryl-tRNAsec synthetase;L-serine:tRNASec ligase (AMP-forming) (RXN0-2161), EC 6.1.1.11
   ATP + L-serine + ALA-tRNAs -> AMP + L-seryl-SEC-tRNAs + diphosphate  (system)
   Genes: WP_002889181.1

L-selenocysteine biosynthesis II (archaea and eukaryotes)
1. seryl-tRNAsec synthetase;L-serine:tRNASec ligase (AMP-forming) (RXN0-2161), EC 6.1.1.11
   ATP + L-serine + ALA-tRNAs -> AMP + L-seryl-SEC-tRNAs + diphosphate  (system)
   Genes: WP_002889181.1

gamma-glutamyl cycle
1. cysteinylglycine dipeptidase;Cys-Gly metallodipeptidase (RXN-6622), EC 3.4.13.18
   L-cysteinylglycine + H2O -> L-cysteine + glycine  (system)
   Genes: WP_008534640.1

glutathione degradation (DUG pathway - yeast)
1. cysteinylglycine dipeptidase;Cys-Gly metallodipeptidase (RXN-6622), EC 3.4.13.18
   L-cysteinylglycine + H2O -> L-cysteine + glycine  (system)
   Genes: WP_008534640.1

glutaminyl-tRNAgln biosynthesis via transamidation
1. glutamyl-tRNAGln synthetase (RXN-9386), EC 6.1.1.24
   ATP + GLN-tRNAs + L-glutamate -> AMP + L-glutamyl-tRNAGln + diphosphate  (system)
   Genes: WP_008536178.1
2. aspartyl-tRNAAsn amidotransferase;glutamyl-tRNA(Gln) amidotransferase;glutamyl-tRNAGln amidotransferase (6.3.5.7-RXN), EC 6.3.5.7
   ATP + L-glutamine + L-glutamyl-tRNAGln + H2O -> ADP + Charged-GLN-tRNAs + L-glutamate + H+ + phosphate  (system)
   Genes: WP_008535412.1 or WP_008535414.1

alpha-diglucosyldiacylglycerol biosynthesis
1. 1,2-diacylglycerol 3-alpha-glucosyltransferase;alpha-monoglucosyldiacylglycerol synthase (2.4.1.157-RXN), EC 2.4.1.337
   UDP-alpha-D-glucose + 1,2-Diacyl-sn-glycerol -> 1,2-Diacyl-3-O-(alpha-D-glucopyranosyl)-sn-glycerol + H+ + UDP  (system)
   Genes: WP_008534055.1
2. alpha-diglucosyldiacylglycerol synthase (2.4.1.208-RXN), EC 2.4.1.208
   1,2-Diacyl-3-O-(alpha-D-glucopyranosyl)-sn-glycerol + UDP-alpha-D-glucose -> 12-DIACYL-3-O-ALPHA-D-GLUCOPYRANOSYL1 + H+ + UDP  (system)
   Genes: WP_008534054.1

NAD salvage pathway III (to nicotinamide riboside)
1. NMN 5'-nucleotidase;beta-nicotinamide D-ribonucleotide phosphohydrolase (RXN-5841), EC 3.1.3.5
   beta-nicotinamide D-ribonucleotide + H2O -> 1-(beta-D ribofuranosyl)nicotinamide + phosphate  (system)
   Genes: WP_008534663.1

pyridine nucleotide cycling (plants)
1. NMN 5'-nucleotidase;beta-nicotinamide D-ribonucleotide phosphohydrolase (RXN-5841), EC 3.1.3.5
   beta-nicotinamide D-ribonucleotide + H2O -> 1-(beta-D ribofuranosyl)nicotinamide + phosphate  (system)
   Genes: WP_008534663.1
2. glutamine-dependent NAD(+) synthetase;glutamine-dependent NAD synthase;NAD synthetase (glutamine dependent);NAD+ synthetase, glutamine dependent (NAD-SYNTH-GLN-RXN), EC 6.3.5.1
   ATP + nicotinate adenine dinucleotide + L-glutamine + H2O -> AMP + L-glutamate + NAD+ + diphosphate + H+  (system)
   Genes: WP_008535790.1

trans-zeatin biosynthesis
1. trans-zeatin riboside monophosphate phosphoribohydrolase (RXN-4314)
   trans-zeatin riboside monophosphate + H2O -> ribose-5-phosphate + trans-zeatin  (system)
   Genes: WP_002889158.1
   Evidence: PMID 17287810
2. N6-(Delta2-isopentenyl)-adenosine 5'-monophosphate phosphoribohydrolase (RXN-4313)
   N6-(Delta2-isopentenyl)-adenosine 5'-monophosphate + H2O -> ribose-5-phosphate + N6-dimethylallyladenine  (system)
   Genes: WP_002889158.1
   Evidence: PMID 17287810

peptidoglycan cross-bridge biosynthesis IV (Weissella viridescens)
1. UDP-N-acetylmuramoylpentapeptide-lysine N6-alanyltransferase (2.3.2.10-RXN), EC 2.3.2.10
   UDP-N-acetyl-alpha-D-muramoyl-L-alanyl-gamma-D-glutamyl-L-lysyl-D-alanyl-D-alanine + Charged-ALA-tRNAs -> ALA-tRNAs + H+ + UDP-N-acetyl-alpha-D-muramoyl-L-alanyl-gamma-D-glutamyl-N6-(L-alanyl)-L-lysyl-D-alanyl-D-alanine  (system)
   Genes: WP_008534497.1

cis-zeatin biosynthesis
1. tRNA dimethylallyltransferase (RXN0-6274), EC 2.5.1.75
   dimethylallyl diphosphate + 16S -rRNA adenine -> 2-methylthio-N-dimethylallyladenosine37 in tRNA + diphosphate  (system)
   Genes: WP_008534472.1

indole-3-acetate activation I
1. indole-3-acetyl-L-alanine hydrolase (RXN-2981)
   indole-3-acetyl-L-alanine + H2O -> (indol-3-yl)acetate + L-alanine  (system)
   Genes: WP_008534036.1

L-valine degradation I
1. 3-methyl-2-oxobutanoate dehydrogenase;2-oxoisovalerate dehydrogenase (1.2.1.25-RXN), EC 1.2.1.25
   3-methyl-2-oxobutanoate + coenzyme A + NAD+ -> CO2 + isobutanoyl-CoA + NADH  (system)
   Genes: WP_008534041.1 or WP_008534609.1

peptidoglycan cross-bridge biosynthesis III (Enterococcus faecalis)
1. N-acetylmuramoyl-N-glucosaminyl-diphosphoundecaprenyl-pentapeptide:alanine alanyltransferase (RXN-11310), EC 2.3.2.16
   ditrans,octacis-undecaprenyldiphospho-N-acetyl-(N-acetylglucosaminyl)muramoyl-L-alanyl-gamma-D-isoglutaminyl-L-lysyl-D-alanyl-D-alanine + Charged-ALA-tRNAs -> ALA-tRNAs + ditrans,octacis-undecaprenyldiphospho-N-acetyl-(N-acetylglucosaminyl)muramoyl-L-alanyl-gamma-D-isoglutaminyl-N6-(L-alanyl)-L-lysyl-D-alanyl-D-alanine + H+  (system)
   Genes: WP_008534497.1
   Evidence: PMID 15228543
2. N-acetylmuramoyl-N-glucosaminyl-diphosphoundecaprenyl-hexapeptide:alanine alanyltransferase (RXN-11307)
   ditrans,octacis-undecaprenyldiphospho-N-acetyl-(N-acetylglucosaminyl)muramoyl-L-alanyl-gamma-D-isoglutaminyl-N6-(L-alanyl)-L-lysyl-D-alanyl-D-alanine + Charged-ALA-tRNAs -> ALA-tRNAs + UDP-N-acetylmuramoyl-L-alanyl-D-isglutaminyl-N6-(L-alanyl-L-alanyl)-L-lysyl-D-alanyl-D-alanine + H+  (system)
   Genes: WP_008534089.1 or WP_037609364.1